One subsystem of AGORA2 Enterobacter mori 800721 17, a genome-scale metabolic model of Enterobacter mori 800721 17, version 2.01: 66 reactions and 41 genes.

reaction | equation | compartment | EC | gene rule | PMID
2,3-Cyclic UMP 3-nucleotidohydrolase | 2,3-cyclic UMP(1-) + H2O -> 3-UMP(2-) + H+ | cytosol | 3.1.4.16 | CA284_RS15885 | -
2,3-Cyclic CMP 3-nucleotidohydrolase | 2,3-Cyclic CMP + H2O -> 3-cmp + H+ | cytosol | 3.1.4.16 | CA284_RS15885 | -
2,3-Cyclic AMP 3-nucleotidohydrolase | 2,3-Cyclic AMP + H2O -> 3-AMP(2-) + H+ | cytosol | 3.1.4.16 | CA284_RS15885 | -
2,3-Cyclic GMP 3-nucleotidohydrolase | 2,3-Cyclic GMP + H2O -> 3-GMP + H+ | cytosol | 3.1.4.16 | CA284_RS15885 | -
Adenylate Kinase | AMP + ATP <-> 2 ADP | cytosol | 2.7.4.3 | CA284_RS02560 | -
adenylate kinase (Inorganic triphosphate) | AMP + triphosphate(5-) <-> ADP + Diphosphate | cytosol | 2.7.4.3 | CA284_RS02560 | -
Adenylate Cyclase | ATP -> 3,5-cyclic AMP(1-) + Diphosphate | cytosol | 4.6.1.1 | (CA284_RS15395 or CA284_RS04575) or (CA284_RS04575 or CA284_RS15395) | -
ADPribose Diphosphatase | ADPribose + H2O -> AMP + 2 H+ + alpha-D-Ribose 5-phosphate | cytosol | 3.6.1.13 | CA284_RS15320 | -
AMP nucleosidase | AMP + H2O -> Adenine + alpha-D-Ribose 5-phosphate | cytosol | 3.2.2.4 | CA284_RS19670 | -
adenine deaminase | Adenine + H2O + H+ -> Hypoxanthine + Ammonium | cytosol | 3.5.4.2 | CA284_RS13635 | -
Purine-Nucleoside Phosphorylase (Adenosine) | Adenosine + phosphate <-> Adenine + alpha-D-Ribose 1-phosphate | cytosol | 2.4.2.1 | CA284_RS12795 or CA284_RS16745 | -
Purine-Nucleoside Phosphorylase (Xanthosine) | phosphate + xanthosine <-> alpha-D-Ribose 1-phosphate + Xanthine | cytosol | 2.4.2.-, 2.4.2.1 | CA284_RS12795 or CA284_RS16745 | -
Ap4A hydrolase | P(1),P(4)-bis(5-adenosyl) tetraphosphate(4-) + H2O -> 2 ADP + 2 H+ | cytosol | 3.6.1.41 | CA284_RS12520 | -
3, 5-Bisphosphate Nucleotidase | H2O + adenosine 3,5-bismonophosphate(4-) -> AMP + phosphate | cytosol | 3.1.3.7, 3.1.3.97 | CA284_RS15890 | -
ATPcytidine 5-Phosphotransferase | ATP + Cytidine -> ADP + CMP + H+ | cytosol | 2.7.1.213, 2.7.1.48 | CA284_RS23965 | -
cytidine kinase (GTP) | Cytidine + GTP -> CMP + GDP + H+ | cytosol | 2.7.1.213, 2.7.1.48 | CA284_RS23965 | -
Cytidylate Kinase (CMP) | ATP + CMP <-> ADP + CDP | cytosol | 2.7.4.14, 2.7.4.25 | CA284_RS05560 | -
Nucleoside-Diphosphate Kinase (ATP:CDP) | ATP + CDP <-> ADP + CTP | cytosol | 2.7.4.6 | CA284_RS00695 | -
dCTP deaminase | CTP + H2O + H+ -> Ammonium + UTP | cytosol | 3.5.4.13 | CA284_RS23960 | -
CTP Synthase (NH3) | ATP + Ammonium + UTP -> ADP + CTP + 2 H+ + phosphate | cytosol | 6.3.4.2 | CA284_RS11265 or CA284_RS22715 | -
ribonucleoside-triphosphate reductase (CTP) | CTP + Reduced thioredoxin -> dCTP + H2O + Oxidized thioredoxin | cytosol | 1.17.4.2 | CA284_RS16115 | -
dCTP deaminase | dCTP + H2O + H+ -> dUTP + Ammonium | cytosol | 3.5.4.13 | CA284_RS23960 | -
Nucleoside-Diphosphate Kinase (ATP:dUDP) | ATP + dUDP <-> ADP + dUTP | cytosol | 2.7.4.6 | CA284_RS00695 | -
Nucleoside-Diphosphate Kinase (ATP:dCDP) | ATP + dCDP <-> ADP + dCTP | cytosol | 2.7.4.6 | CA284_RS00695 | -
UTPcytidine 5-phosphotransferase | Cytidine + UTP -> CMP + H+ + UDP | cytosol | 2.7.1.48 | CA284_RS23965 | -
Nucleoside-Diphosphate Kinase (ATP:UDP) | ATP + UDP <-> ADP + UTP | cytosol | 2.7.4.6 | CA284_RS00695 | -
ribonucleoside-triphosphate reductase (UTP) | Reduced thioredoxin + UTP -> dUTP + H2O + Oxidized thioredoxin | cytosol | 1.17.4.2 | CA284_RS16115 | -
Ribonucleoside-Diphosphate Reductase (CDP) | CDP + Reduced thioredoxin -> dCDP + H2O + Oxidized thioredoxin | cytosol | 1.17.4.1 | CA284_RS01925 or (CA284_RS23220 and CA284_RS23225 and CA284_RS23215) or CA284_RS01930 | -
Cytidylate Kinase (dCMP) | ATP + dCMP <-> ADP + dCDP | cytosol | 2.7.4.13, 2.7.4.14, 2.7.4.25 | CA284_RS05560 | -
Deoxyguanylate Kinase (dGMP:ATP) | ATP + dGMP <-> ADP + dGDP | cytosol | 2.7.4.12, 2.7.4.13, 2.7.4.8 | CA284_RS08015 or CA284_RS04910 | -
Nucleoside-Diphosphate Kinase (ATP:dGDP) | ATP + dGDP <-> ADP + dGTP | cytosol | 2.7.4.6 | CA284_RS00695 | -
Deoxyuridine Kinase (ATP:Deoxyuridine) | ATP + Deoxyuridine -> ADP + dUMP + H+ | cytosol | 2.7.1.145, 2.7.1.21 | CA284_RS11040 | -
Thymidylate Synthase | dUMP + 5,10-Methylenetetrahydrofolate -> 7,8-Dihydrofolate + dTMP | cytosol | 2.1.1.45 | CA284_RS22510 | -
DTMP Kinase | ATP + dTMP -> ADP + dTDP | cytosol | 2.7.4.12, 2.7.4.13, 2.7.4.9 | CA284_RS17035 | -
Nucleoside-Diphosphate Kinase (ATP:dTDP) | ATP + dTDP <-> ADP + dTTP | cytosol | 2.7.4.6 | CA284_RS00695 | -
Deoxyuridine Phosphorylase | Deoxyuridine + phosphate <-> 2-Deoxy-D-ribose 1-phosphate + uracil | cytosol | 2.4.2.1, 2.4.2.2, 2.4.2.3, 2.4.2.4 | CA284_RS16745 or CA284_RS12795 | -
guanosine-5-triphosphate,3-diphosphate diphosphatase | Guanosine 3-diphosphate 5-triphosphate + H2O -> H+ + phosphate + Guanosine 3,5-bis(diphosphate) | cytosol | 3.6.1.40 | CA284_RS04700 | -
guanosine-3,5-bis(diphosphate) 3-diphosphatase | H2O + Guanosine 3,5-bis(diphosphate) -> GDP + Diphosphate | cytosol | 3.1.7.2 | CA284_RS22705 or CA284_RS04920 | -
Inosine hydrolase | H2O + Inosine -> Hypoxanthine + D-ribose | cytosol | 3.2.2.8 | CA284_RS09710 | -
Nucleoside-Diphosphate Kinase (ATP:GDP) | ATP + GDP <-> ADP + GTP | cytosol | 2.7.4.6 | CA284_RS00695 | -
5-Nucleotidase (dAMP) | dAMP(2-) + H2O -> 2-deoxyadenosine + phosphate | cytosol | 3.1.3.5, 3.1.3.89 | CA284_RS02585 | -
Deoxyadenosine Deaminase | 2-deoxyadenosine + H2O + H+ -> Deoxyinosine + Ammonium | cytosol | 3.5.4.4 | CA284_RS14940 | -
5-Nucleotidase (AMP) | AMP + H2O -> Adenosine + phosphate | cytosol | 3.1.3.5 | CA284_RS02585 | -
5-Nucleotidase (dGMP) | dGMP + H2O -> Deoxyguanosine + phosphate | cytosol | 3.1.3.5, 3.1.3.89 | CA284_RS02585 | -
Ribonucleoside-Diphosphate Reductase (ADP) | ADP + Reduced thioredoxin -> dADP + H2O + Oxidized thioredoxin | cytosol | 1.17.4.1 | CA284_RS01925 or (CA284_RS23225 and CA284_RS23215 and CA284_RS23220) or CA284_RS01930 | -
guanylate kinase (GMPdATP) | dATP + GMP <-> dADP + GDP | cytosol | 2.7.4.8 | CA284_RS04910 or CA284_RS08015 | -
Nucleoside-Diphosphate Kinase (ATP:dADP) | ATP + dADP <-> ADP + dATP | cytosol | 2.7.4.6 | CA284_RS00695 | -
ATP:AMP Phosphotransferase Ec:2.7.4.11 | ATP + dAMP(2-) <-> ADP + dADP | cytosol | 2.7.4.11 | CA284_RS02560 | -
Ribonucleoside-Diphosphate Reductase (GDP) | GDP + Reduced thioredoxin -> dGDP + H2O + Oxidized thioredoxin | cytosol | 1.17.4.1 | CA284_RS01925 or (CA284_RS23220 and CA284_RS23225 and CA284_RS23215) or CA284_RS01930 | -
Ribonucleoside-Diphosphate Reductase (UDP) | Reduced thioredoxin + UDP -> dUDP + H2O + Oxidized thioredoxin | cytosol | 1.17.4.1 | CA284_RS01925 or (CA284_RS23220 and CA284_RS23225 and CA284_RS23215) or CA284_RS01930 | -
ribonucleoside-triphosphate reductase (ATP) | ATP + Reduced thioredoxin -> dATP + H2O + Oxidized thioredoxin | cytosol | 1.17.4.2 | CA284_RS16115 | -
ribonucleoside-triphosphate reductase (GTP) | GTP + Reduced thioredoxin -> dGTP + H2O + Oxidized thioredoxin | cytosol | 1.17.4.2 | CA284_RS16115 | -
Sulfate Adenylyltransferase | ATP + H+ + sulfate -> 5-adenylyl sulfate(2-) + Diphosphate | cytosol | 2.7.7.4 | CA284_RS22775 or CA284_RS22780 | -
Adenylyl-Sulfate Kinase | 5-adenylyl sulfate(2-) + ATP -> ADP + H+ + Phosphoadenosine phosphosulfate | cytosol | 2.7.1.25 | CA284_RS22785 | -
Thymidine Kinase (ATP:Thymidine) | ATP + Thymidine -> ADP + dTMP + H+ | cytosol | 2.7.1.145, 2.7.1.21 | CA284_RS11040 | -
Adenylosuccinate Synthase | L-aspartate + GTP + IMP -> N6-(1,2-Dicarboxyethyl)-AMP + GDP + 2 H+ + phosphate | cytosol | 6.3.4.4 | CA284_RS21445 | -
ITPcytidine 5-phosphotransferase | Cytidine + ITP(3-) -> CMP + H+ + IDP(3-) | cytosol | 2.7.4.14 | CA284_RS05560 | -
Nucleoside-Diphosphate Kinase (ATP:IDP) | ATP + IDP(3-) <-> ADP + ITP(3-) | cytosol | 2.7.4.6 | CA284_RS00695 | -
Guanylate Kinase (GMP:ATP) | ATP + GMP <-> ADP + GDP | cytosol | 2.7.4.8 | CA284_RS04910 or CA284_RS08015 | -
GMP Reductase | GMP + 2 H+ + NADPH -> IMP + NADP+ + Ammonium | cytosol | 1.7.1.7 | CA284_RS12255 | -
IMP Dehydrogenase | H2O + IMP + NAD+ -> H+ + NADH + Xanthosine 5-phosphate | cytosol | 1.1.1.205 | CA284_RS00765 | -
5-Nucleotidase (XMP) | H2O + Xanthosine 5-phosphate -> phosphate + xanthosine | cytosol | 3.1.3.5 | CA284_RS02585 | -
Xanthosine hydrolase | H2O + xanthosine -> D-ribose + Xanthine | cytosol | 3.2.2.8 | CA284_RS09710 | -
Guanosine ribohydrolase | Guanosine + H2O -> Guanine + D-ribose | cytosol | 3.2.2.1 | CA284_RS09710 | -
guanosine kinase | ATP + Guanosine -> ADP + GMP + H+ | cytosol | 2.7.1.73 | CA284_RS02570 | -
5-Nucleotidase (GMP) | GMP + H2O -> Guanosine + phosphate | cytosol | 3.1.3.5 | CA284_RS02585 | -

Genes: CA284_RS15885, CA284_RS13635, CA284_RS02560, CA284_RS15395, CA284_RS04575, CA284_RS15320, CA284_RS22785, CA284_RS21445, CA284_RS19670, CA284_RS12520, CA284_RS15890, CA284_RS11265, CA284_RS22715, CA284_RS23965, CA284_RS05560, CA284_RS14940, CA284_RS23960, CA284_RS08015, CA284_RS04910, CA284_RS17035, CA284_RS11040, CA284_RS16745, CA284_RS12795, CA284_RS12255, CA284_RS09710, CA284_RS02570, CA284_RS04700, CA284_RS00765, CA284_RS00695, CA284_RS02585, CA284_RS22705, CA284_RS04920, CA284_RS01925, CA284_RS23225, CA284_RS23215, CA284_RS23220, CA284_RS01930, CA284_RS16115, CA284_RS22775, CA284_RS22780, CA284_RS22510

Subsystem: Nucleotide interconversion